One subsystem of Skeletal Muscle ['T1(81436)'] (ACabbia/tissueModels-distance), a genome-scale metabolic model of an organism or community that the file does not name: 4 reactions and 1 gene.
The model file names no subsystems; reactions are grouped by the subsystem or pathway that their identifiers have in BiGG, VMH, KEGG or MetaCyc, so a group may be only a fragment of its pathway.

1. pyridoxine 5-phosphate oxidase
   dioxygen + pyridoxine 5'-phosphate(2-) → hydrogen peroxide + pyridoxal 5'-phosphate(2-)  (cytoplasm)
   Genes: HGNC:30260

2. pyridoxamine 5-phosphate oxidase
   H2O + dioxygen + pyridoxamine 5'-phosphate(1-) → hydrogen peroxide + ammonium + pyridoxal 5'-phosphate(2-)  (cytoplasm)
   Genes: HGNC:30260

3. Pyridoxamine:oxygen oxidoreductase (deaminating) Vitamin B6 metabolism EC:1.4.3.5
   H2O + dioxygen + pyridoxaminium(1+) → hydrogen peroxide + ammonium + pyridoxal  (cytoplasm)
   Genes: HGNC:30260

4. Pyridoxine:oxygen oxidoreductase (deaminating) Vitamin B6 metabolism EC:1.1.3.12
   dioxygen + pyridoxine → hydrogen peroxide + pyridoxal  (cytoplasm)
   Genes: HGNC:30260

Subsystem: Vitamin B6 metabolism